P2_A3 (Mvgnu/glyclact): 4 hydroxyphenylacetate catabolism
Organism: an organism or community that the file does not name
11 reactions and 8 genes.
The model file names no subsystems; reactions are grouped by the subsystem or pathway that their identifiers have in BiGG, VMH, KEGG or MetaCyc, so a group may be only a fragment of its pathway.

- 4-Hydroxyphenylacetate + Flavin adenine dinucleotide reduced + O2 → 3-4-Dihydroxyphenylacetate + Flavin adenine dinucleotide oxidized + H2O in the cytosol. 4 hydroxyphenylacetate 3 monooxygenase FADH2 (EC 1.14.14.9), encoded by JCDJINHA_02915.
- 3-4-Dihydroxyphenylacetate + O2 → 2-Hydroxy-5-carboxymethylmuconate-Semialdehyde + H+ in the cytosol. 3 4 dihydroxyphenylacetate 2 3 dioxygenase (EC 1.13.11.15), encoded by JCDJINHA_02921.
- 2-Hydroxy-5-carboxymethylmuconate-Semialdehyde + H2O + Nicotinamide adenine dinucleotide → 5-Carboxymethyl-2-hydroxymuconate + 2 H+ + Nicotinamide adenine dinucleotide - reduced in the cytosol. 4 carboxy 2 hydroxymuconate 6 semialdehyde dehydrogenase (EC 1.1.1.312, 1.2.1.60), encoded by JCDJINHA_02922.
- 5-Carboxymethyl-2-hydroxymuconate → 5-Carboxy-2-oxohept-3-enedioate in the cytosol. 5 carboxymethyl 2 hydroxymuconate delta isomerase (EC 5.3.3.10), encoded by JCDJINHA_02920.
- 5-Carboxy-2-oxohept-3-enedioate + H+ → 2-Hydroxyhepta-2-4-dienedioate + CO2 in the cytosol. 5 carboxy 2 oxohept 3 enedioate decarboxylation, encoded by JCDJINHA_02923.
- 2-Hydroxyhepta-2-4-dienedioate + H2O → 4-Hydroxy-2-ketopimelate in the cytosol. 2hh24dd hydratase, encoded by JCDJINHA_02919.
- 4-Hydroxy-2-ketopimelate → Pyruvate + Succinic semialdehyde in the cytosol. 4h2kpi Lyase (EC 4.1.2.52), encoded by JCDJINHA_02918.
- 4 Hydroxyphenylacetic acid C8H8O3 + Flavin adenine dinucleotide reduced + O2 → 3-4-Dihydroxyphenylacetate + Flavin adenine dinucleotide oxidized + H2O in the cytosol. 4 hydroxyphenylacetate 3 monooxygenase FADH2 (EC 1.14.14.9), encoded by JCDJINHA_02915.
- 3-4-Dihydroxyphenylacetate + O2 → 2-Hydroxy-5-carboxymethylmuconate-Semialdehyde + H+ in the cytosol. 3 4 dihydroxyphenylacetate 2 3 dioxygenase (EC 1.13.11.15), encoded by JCDJINHA_02921.
- 4 Hydroxyphenylacetic acid C8H8O3 + H+ + Nicotinamide adenine dinucleotide - reduced + O2 → 3-4-Dihydroxyphenylacetate + H2O + Nicotinamide adenine dinucleotide in the cytosol. 4 hydroxyphenylacetate 3 monooxygenase nadh (EC 1.14.14.9), encoded by JCDJINHA_02914 or JCDJINHA_02915.
- 4-Hydroxyphenylacetate + H+ + Nicotinamide adenine dinucleotide - reduced + O2 → 3-4-Dihydroxyphenylacetate + H2O + Nicotinamide adenine dinucleotide in the cytosol. 4 hydroxyphenylacetate 3 monooxygenase nadh (EC 1.14.14.9), encoded by JCDJINHA_02914 or JCDJINHA_02915 or (JCDJINHA_02914 and JCDJINHA_02915).